KBase model GCF_000020025.1: Arginine and proline metabolism
Organism: Nostoc punctiforme PCC 73102
21 reactions and 21 genes.
The model file names no subsystems; reactions are grouped by the subsystem or pathway that their identifiers have in BiGG, VMH, KEGG or MetaCyc, so a group may be only a fragment of its pathway.

1. N2-succinyl-L-ornithine:2-oxoglutarate 5-aminotransferase (rxn02944_c0), EC 2.6.1.13, 2.6.1.81
   2-Oxoglutarate + N2-Succinyl-L-ornithine ⇌ L-Glutamate + N-Succinyl-L-glutamate 5-semialdehyde  (cytosol)
   Genes: NPUN_RS09825

2. ATP:L-glutamate 5-phosphotransferase (rxn00179_c0), EC 2.7.2.11
   ATP + L-Glutamate ⇌ ADP + L-Glutamyl 5-phosphate  (cytosol)
   Genes: NPUN_RS01680

3. L-glutamate-5-semialdehyde:NADP+ 5-oxidoreductase (phosphorylating) (rxn02373_c0), EC 1.2.1.41
   NADPH + H+ + L-Glutamyl 5-phosphate → NADP + Phosphate + L-Glutamate5-semialdehyde  (cytosol)
   Genes: NPUN_RS01445 and NPUN_RS32875

4. L-glutamate 5-semialdehyde dehydratase (spontaneous) (rxn02374_c0)
   L-Glutamate5-semialdehyde → H2O + H+ + 1-Pyrroline-5-carboxylate  (cytosol)

5. Proline dehydrogenase (rxn09188_c0), EC 1.5.99.8
   FAD + L-Proline ⇌ FADH2 + 1-Pyrroline-5-carboxylate  (cytosol)
   Genes: NPUN_RS26800

6. L-Proline:NADP+ 5-oxidoreductase (rxn00931_c0), EC 1.5.1.2
   NADP + L-Proline ⇌ NADPH + 2 H+ + 1-Pyrroline-5-carboxylate  (cytosol)
   Genes: NPUN_RS08615 and NPUN_RS11000

7. L-Proline:NAD+ 5-oxidoreductase (rxn00929_c0), EC 1.5.1.2
   NAD + L-Proline ⇌ NADH + 2 H+ + 1-Pyrroline-5-carboxylate  (cytosol)
   Genes: NPUN_RS08615 and NPUN_RS11000

8. L-Ornithine:2-oxo-acid aminotransferase (rxn00467_c0), EC 2.6.1.13
   2-Oxoglutarate + Ornithine ⇌ L-Glutamate + L-Glutamate5-semialdehyde  (cytosol)
   Genes: NPUN_RS09825

9. Acetyl-CoA:L-glutamate N-acetyltransferase (rxn00192_c0), EC 2.3.1.1
   Acetyl-CoA + L-Glutamate → CoA + H+ + N-Acetyl-L-glutamate  (cytosol)
   Genes: NPUN_RS06520 and NPUN_RS11840

10. N2-Acetyl-L-ornithine:L-glutamate N-acetyltransferase (rxn01636_c0), EC 2.3.1.35
   L-Glutamate + N-Acetylornithine ⇌ Ornithine + N-Acetyl-L-glutamate  (cytosol)
   Genes: NPUN_RS06520 and NPUN_RS11840

11. Carbamoyl-phosphate:L-ornithine carbamoyltransferase (rxn01019_c0), EC 2.1.3.3
   Ornithine + Carbamoylphosphate → Phosphate + H+ + Citrulline  (cytosol)
   Genes: NPUN_RS22640

12. ATP:N-acetyl-L-glutamate 5-phosphotransferase (rxn01917_c0), EC 2.7.2.8
   ATP + N-Acetyl-L-glutamate ⇌ ADP + n-acetylglutamyl-phosphate  (cytosol)
   Genes: NPUN_RS31950

13. N-acetyl-L-glutamate-5-semialdehyde:NADP+ 5-oxidoreductase (phosphrylating) (rxn02465_c0), EC 1.2.1.38
   NADPH + H+ + n-acetylglutamyl-phosphate → NADP + Phosphate + 2-Acetamido-5-oxopentanoate  (cytosol)
   Genes: NPUN_RS07920 and NPUN_RS17735

14. N2-Acetyl-L-ornithine:2-oxoglutarate aminotransferase (rxn01637_c0), EC 2.6.1.11
   2-Oxoglutarate + N-Acetylornithine ⇌ L-Glutamate + 2-Acetamido-5-oxopentanoate  (cytosol)
   Genes: NPUN_RS09825 and NPUN_RS08690 and NPUN_RS25070

15. L-Glutamate 5-semialdehyde:NAD+ oxidoreductase (rxn00183_c0), EC 1.2.1.88, 1.5.1.12
   H2O + NAD + L-Glutamate5-semialdehyde → NADH + L-Glutamate + 2 H+  (cytosol)
   Genes: NPUN_RS26800

16. 4-Guanidinobutanamide amidohydrolase (rxn02275_c0), EC 3.5.1.4
   H2O + 4-Guanidinobutanamide → NH3 + 4-Guanidinobutanoate  (cytosol)
   Genes: NPUN_RS28255

17. L-arginine carboxy-lyase (agmatine-forming) (rxn00405_c0), EC 4.1.1.19
   L-Arginine + H+ → CO2 + Agmatine  (cytosol)
   Genes: NPUN_RS31900 or NPUN_RS02505

18. Agmatine amidinohydrolase (rxn00858_c0), EC 3.5.3.11
   H2O + Agmatine → Urea + Putrescine  (cytosol)
   Genes: NPUN_RS30535

19. trans-4-Hydroxy-L-proline:(acceptor) oxidoreductase (rxn02359_c0), EC 1.5.-.-
   FAD + trans-4-Hydroxy-L-proline ⇌ FADH2 + 3-Hydroxy-L-1-pyrroline-5-carboxylate  (cytosol)
   Genes: NPUN_RS26800

20. 4-Aminobutyraldehyde:NAD+ oxidoreductase (rxn01459_c0), EC 1.2.1.3
   H2O + NADP + 4-Aminobutanal → NADPH + 2 H+ + GABA  (cytosol)
   Genes: NPUN_RS16590 and NPUN_RS04265

21. 4-aminobutanal:NAD+ 1-oxidoreductase (rxn01851_c0), EC 1.2.1.-, 1.2.1.19, 1.2.1.3
   H2O + NAD + 4-Aminobutanal → NADH + 2 H+ + GABA  (cytosol)
   Genes: NPUN_RS16590 and NPUN_RS04265